SRR9220598.asm1 (Gibbons-Lab/2021_microbiome_course_data): Alternate Carbon and Nitrogen source, Dipeptide Metabolism
Organism: an organism or community that the file does not name
14 reactions and 2 genes.
The model file names no subsystems; reactions are grouped by the subsystem or pathway that their identifiers have in BiGG, VMH, KEGG or MetaCyc, so a group may be only a fragment of its pathway.

reaction | equation | compartment | EC | gene rule | PMID
1 Pyrroline 2 carboxylate cyclation | 5-Amino-2-oxopentanoate <=> 1-Pyrroline-2-carboxylate + H2O + H+ | cytosol | - | none (spontaneous) | -
Aminopeptidase  Ala His | L alaninylhistidine + H2O => L-Alanine + L-Histidine | cytosol | - | k141_124_49 or k141_67_92 | -
Aminopeptidase  Ala Leu | L alaninylleucine + H2O => L-Alanine + L-Leucine | cytosol | - | k141_124_49 or k141_67_92 | -
Hydrolysis of Leucylleucine in the small intestine for cellular uptake | H2O + Leucylleucine <=> 2 L-Leucine | cytosol | 3.4.13 | k141_124_49 or k141_67_92 | -
Aminopeptidase  Ala Thr | L alaninylthreonine + H2O => L-Alanine + L-Threonine | cytosol | - | k141_124_49 or k141_67_92 | -
Aminopeptidase  Ala Trp | L alaninyltryptophan + H2O => L-Alanine + L-Tryptophan | cytosol | - | k141_124_49 or k141_67_92 | -
Aminopeptidase  Gly Gln | L glycinylglutamine + H2O => L-Glutamine + Glycine | cytosol | - | k141_124_49 or k141_67_92 | -
Aminopeptidase  Gly Glu | L glycinylglutamate + H2O => L-Glutamate + Glycine | cytosol | - | k141_124_49 or k141_67_92 | -
Aminopeptidase  Gly Met | L Glycinylmethionine + H2O => Glycine + L-Methionine | cytosol | - | k141_124_49 or k141_67_92 | -
Aminopeptidase  Gly Ser | L glycinylserine + H2O => Glycine + L-Serine | cytosol | - | k141_124_49 or k141_67_92 | -
Aminopeptidase  His Gly | H2O + L histidinylglycine => Glycine + L-Histidine | cytosol | - | k141_124_49 or k141_67_92 | -
Aminopeptidase  His His | H2O + L histidinylhistidine => 2 L-Histidine | cytosol | - | k141_124_49 or k141_67_92 | -
Hydrolysis of glycylycine for uptake | Glycylglycine + H2O => 2 Glycine | cytosol | - | k141_124_49 or k141_67_92 | -
Hydrolysis of glycylphenylalanine | Glycylphenylalanine + H2O => Glycine + L-Phenylalanine | cytosol | 3.4.11.2 | k141_124_49 or k141_67_92 | -

Genes: k141_124_49, k141_67_92